Path2Models BMID000000141544: Biosynthesis of ansamycins
Organism: Enterobacter sp. (strain 638)
1 reaction and 6 genes.
The model assigns no subsystems; reactions are grouped by the KEGG pathway of their KEGG reaction, so a group may be only a fragment of its pathway. Arrows are two-way because the pipeline did not curate directions.

- sedoheptulose 7-phosphate(2-) + 1-deoxy-1-imino-D-erythrose 4-phosphate ⇌ 3-amino-3-deoxy-D-fructose 6-phosphate + D-ribose 5-phosphate in the intracellular. sedoheptulose-7-phosphate:D-glyceraldehyde-3-phosphate glycolaldehydetransferase (EC 2.2.1.-, 2.2.1.1), encoded by Ent638_2513 or Ent638_2514 or Ent638_2842 or Ent638_2843 or Ent638_2960 or Ent638_3341.

Genes: Ent638_2513, Ent638_2514, Ent638_2842, Ent638_2843, Ent638_2960, Ent638_3341